Reactions with no subsystem in an organism or community that the file does not name (part 1 of 2)
Subsystem of HOT1A3_Majority_nogap_model_SEED_model (wosnat/HOT1A3-model), a genome-scale metabolic model of an organism or community that the file does not name. It holds 240 reactions and 243 genes.

reaction | equation | compartment | EC | gene rule | PMID
rxn08977_c0: quinone reductase | NADPH + H+ + Ubiquinone-8 → NADP + Ubiquinol-8 | cytosol_0 | 1.6.5.2, 1.6.99.6 | ACZ81_RS08980 or ACZ81_RS07735 | -
rxn08971_c0: NADH dehydrogenase (menaquinone-8 & 0 protons) | NADH + H+ + Menaquinone 8 → NAD + Menaquinol 8 | cytosol_0 | 1.6.5.3 | ACZ81_RS18785 | -
rxn00558_c0: D glucose 6 phosphate aldose ketose isomerase | D-glucose-6-phosphate ⇌ D-fructose-6-phosphate | cytosol_0 | 5.3.1.9 | ACZ81_RS15045 | -
rxn01241_c0: Dihydrolipoamide:NAD+ oxidoreductase | NAD + Dihydrolipoamide ⇌ NADH + H+ + Lipoamide | cytosol_0 | 1.8.1.4 | ACZ81_RS14645 | -
rxn06526_c0: protein dithiol NADP plus oxidoreductase | NADP + Protein dithiol ⇌ NADPH + H+ + Protein disulfide | cytosol_0 | 1.8.1.8 | ACZ81_RS19100 | -
rxn05994_c0: acyl-[acyl-carrier-protein]:NAD+ oxidoreductase | NAD + Acyl-[acyl-carrier protein] ⇌ NADH + H+ + trans-2,3-Dehydroacyl-[acyl-carrier protein] | cytosol_0 | 1.3.1.9 | ACZ81_RS16715 | -
rxn05250_c0: FACOAL160(ISO) | ATP + CoA + fa6 → PPi + AMP + fa6coa | cytosol_0 | 6.2.1.3 | ACZ81_RS16200 | -
rxn10219_c0: isohexadecanoyl-1-acylglycerol-3-phosphate O-acyltransferase | fa6coa + 1-isohexadecanoyl-sn-glycerol 3-phosphate → CoA + H+ + 1,2-diisohexadecanoyl-sn-glycerol 3-phosphate | cytosol_0 | 2.3.1.51 | ACZ81_RS11055 | -
rxn10210_c0: isohexadecanoyl-glycerol-3-phosphate O-acyltransferase | Glycerol-3-phosphate + fa6coa → CoA + 1-isohexadecanoyl-sn-glycerol 3-phosphate | cytosol_0 | 2.3.1.15 | ACZ81_RS03290 | -
rxn13783_c0: DNA replication | → DNA replication | cytosol_0 | - | ACZ81_RS17680 or ACZ81_RS00020 or ACZ81_RS08440 or ACZ81_RS09665 or ACZ81_RS03445 or ACZ81_RS00005 or ACZ81_RS00985 or ACZ81_RS03265 or ACZ81_RS06930 or ACZ81_RS10690 or ACZ81_RS06935 | -
bio1: GramNegativeBiomass auto biomass | 0.200831 L-Aspartate + 40.1102 ATP + 0.375389 L-Leucine + 0.352233 L-Valine + 35.5403 H2O + 0.00280616 Pyridoxal phosphate + 0.00280616 Calomide + 0.00280616 CoA + 0.00280616 GSH + 0.00280616 Sulfate + 0.127801 L-Methionine + DNA replication + 0.135407 GTP + 0.00280616 Spermidine + 0.00280616 2-Demethylmenaquinone 8 + 0.00280616 BIOT + 0.00280616 Heme + 0.0841036 CTP + 0.00280616 10-Formyltetrahydrofolate + 0.154519 L-Phenylalanine + 0.0250106 core oligosaccharide lipid A + 0.00280616 Cu2+ + 0.00280616 Menaquinone 8 + 0.0792636 L-Histidine + 0.00280616 UDP-N-acetylglucosamine + 0.00280616 Cl- + 0.00280616 ACP + 0.00280616 Mn2+ + 0.00280616 Riboflavin + 0.00280616 Ca2+ + 0.0250106 Peptidoglycan polymer (n subunits) + 0.00280616 K+ + 0.0311453 phosphatidylethanolamine dioctadecanoyl + 0.00280616 Mg + 0.00280616 Zn2+ + 0.0177198 dATP + 0.219088 L-Glutamine + 0.285438 L-Lysine + 0.200831 L-Asparagine + 0.0143233 dCTP + 0.50987 Glycine + 0.219088 L-Glutamate + 0.00280616 5-Methyltetrahydrofolate + 0.00280616 Fe2+ + 0.241799 L-Isoleucine + RNA transcription + 0.0908319 UTP + 0.0311453 Phosphatidylglycerol dioctadecanoyl + 0.00280616 FMN + 0.00280616 Ubiquinone-8 + 0.246697 L-Arginine + 0.0472019 L-Tryptophan + 0.211073 L-Threonine + 0.0250106 Bactoprenyl diphosphate + 0.00280616 Tetrahydrofolate + 0.120677 L-Tyrosine + 0.00280616 NADP + 0.00280616 FAD + Protein biosynthesis + 0.00280616 Putrescine + 0.00280616 Siroheme + 0.00280616 Co2+ + 0.00280616 fe3 + 0.179456 L-Serine + 0.0761465 L-Cysteine + 0.00280616 TPP + 0.0311453 Stearoylcardiolipin (B. subtilis) + 0.00280616 S-Adenosyl-L-methionine + 0.427934 L-Alanine + 0.00280616 NAD + 0.0143233 dGTP + 0.0177198 TTP + 0.184355 L-Proline → 0.00280616 apo-ACP + 40 ADP + 0.484604 PPi + 40 H+ + 0.0250106 Peptidoglycan polymer (n-1 subunits) + Biomass + 0.00280616 Dimethylbenzimidazole + 39.9972 Phosphate + 0.00280616 Cobinamide | cytosol_0 | - | - | -
rxn10199_c0: Peptidoglycan subunit synthesis | Undecaprenyl-diphospho-N-acetylmuramoyl--N-acetylglucosamine-L-ala-D-glu-meso-2-6-diaminopimeloyl-D-ala-D-ala + Peptidoglycan polymer (n-1 subunits) ⇌ Bactoprenyl diphosphate + Peptidoglycan polymer (n subunits) | cytosol_0 | - | ACZ81_RS01990 | -
rxn03046_c0: ATP:guanidinoethyyl-methyl-phosphate phosphotransferase | ATP + Guanidinoethyl methyl phosphate → ADP + H+ + N'-Phosphoguanidinoethyl methyl phosphate | cytosol_0 | 2.7.3.7 | ACZ81_RS15465 | -
rxn08807_c0: Lysophospholipase L1 (2-acylglycerophosphoethanolamine, n-C16:1) (periplasm) | H2O + 1-Acyl-sn-glycero-3-phosphoethanolamine hexadec-9-enoyl ⇌ H+ + Glycerophosphoethanolamine + hexadecenoate | cytosol_0 | 3.1.1.5 | ACZ81_RS06225 or ACZ81_RS14850 or ACZ81_RS02100 | -
rxn08838_c0: Lysophospholipase L2 (2-acylglycerophosphoethanolamine, n-C12:0) | H2O + 2-Acyl-sn-glycero-3-phosphoethanolamine dodecanoyl ⇌ H+ + Glycerophosphoethanolamine + ddca | cytosol_0 | 3.1.1.5 | ACZ81_RS14850 or ACZ81_RS06225 or ACZ81_RS02100 | -
rxn08809_c0: Lysophospholipase L1 (2-acylglycerophosphoethanolamine, n-C18:1) (periplasm) | H2O + L-2-Lysophosphatidylethanolamine ⇌ H+ + Glycerophosphoethanolamine + octadecenoate | cytosol_0 | 3.1.1.5 | ACZ81_RS02100 or ACZ81_RS06225 or ACZ81_RS14850 | -
rxn08841_c0: Lysophospholipase L2 (2-acylglycerophosphoethanolamine, n-C16:0) | H2O + 2-Acyl-sn-glycero-3-phosphoethanolamine (n-C16:0) ⇌ H+ + Palmitate + Glycerophosphoethanolamine | cytosol_0 | 3.1.1.5 | ACZ81_RS14850 or ACZ81_RS06225 or ACZ81_RS02100 | -
rxn08799_c0: Lysophospholipase L1 (2-acylglycerophosphotidate, n-C16:0) (periplasm) | H2O + 1-hexadecanoyl-sn-glycerol 3-phosphate ⇌ 2 H+ + Glycerol-3-phosphate + Palmitate | cytosol_0 | 3.1.1.5 | ACZ81_RS14850 or ACZ81_RS06225 or ACZ81_RS02100 | -
rxn10209_c0: anteisopentadecanoyl-glycerol-3-phosphate O-acyltransferase | Glycerol-3-phosphate + fa4coa → CoA + 1-anteisopentadecanoyl-sn-glycerol 3-phosphate | cytosol_0 | 2.3.1.15 | ACZ81_RS03290 | -
rxn10218_c0: anteisopentadecanoyl-1-acylglycerol-3-phosphate O-acyltransferase | fa4coa + 1-anteisopentadecanoyl-sn-glycerol 3-phosphate → CoA + H+ + 1,2-dianteisopentadecanoyl-sn-glycerol 3-phosphate | cytosol_0 | 2.3.1.51 | ACZ81_RS11055 | -
rxn10257_c0: anteisopentadecanoyl-Diacylglycerol kinase | ATP + 1,2-Dianteisopentadecanoyl-sn-glycerol ⇌ ADP + 1,2-dianteisopentadecanoyl-sn-glycerol 3-phosphate | cytosol_0 | 2.7.1.107 | ACZ81_RS03960 or ACZ81_RS10335 | -
rxn10205_c0: isoheptadecanoyl-glycerol-3-phosphate O-acyltransferase | Glycerol-3-phosphate + fa11coa → CoA + 1-isoheptadecanoyl-sn-glycerol 3-phosphate | cytosol_0 | 2.3.1.15 | ACZ81_RS03290 | -
rxn10214_c0: isoheptadecanoyl-1-acylglycerol-3-phosphate O-acyltransferase | fa11coa + 1-isoheptadecanoyl-sn-glycerol 3-phosphate → CoA + H+ + 1,2-diisoheptadecanoyl-sn-glycerol 3-phosphate | cytosol_0 | 2.3.1.51 | ACZ81_RS11055 | -
rxn10253_c0: isoheptadecanoyl-Diacylglycerol kinase | ATP + 1,2-Diisoheptadecanoyl-sn-glycerol ⇌ ADP + 1,2-diisoheptadecanoyl-sn-glycerol 3-phosphate | cytosol_0 | 2.7.1.107 | ACZ81_RS03960 or ACZ81_RS10335 | -
rxn08817_c0: Lysophospholipase L2 (2-acylglycerophosphotidate, n-C12:0) | H2O + 2-dodecanoyl-sn-glycerol 3-phosphate ⇌ 2 H+ + Glycerol-3-phosphate + ddca | cytosol_0 | 3.1.1.5 | ACZ81_RS02100 or ACZ81_RS14850 or ACZ81_RS06225 | -
rxn08796_c0: Lysophospholipase L1 (2-acylglycerophosphotidate, n-C12:0) (periplasm) | H2O + 1-dodecanoyl-sn-glycerol 3-phosphate ⇌ H+ + Glycerol-3-phosphate + ddca | cytosol_0 | 3.1.1.5 | ACZ81_RS14850 or ACZ81_RS06225 or ACZ81_RS02100 | -
rxn08823_c0: Lysophospholipase L2 (2-acylglycerophosphotidate, n-C18:1) | H2O + 2-octadec-11-enoyl-sn-glycerol 3-phosphate ⇌ 2 H+ + Glycerol-3-phosphate + octadecenoate | cytosol_0 | 3.1.1.5 | ACZ81_RS14850 or ACZ81_RS06225 or ACZ81_RS02100 | -
rxn08802_c0: Lysophospholipase L1 (2-acylglycerophosphotidate, n-C18:1) (periplasm) | H2O + 1-octadec-11-enoyl-sn-glycerol 3-phosphate ⇌ 2 H+ + Glycerol-3-phosphate + octadecenoate | cytosol_0 | 3.1.1.5 | ACZ81_RS02100 or ACZ81_RS14850 or ACZ81_RS06225 | -
rxn08551_c0: glycerol-3-phosphate acyltransferase (C18:0) | H+ + Glycerol-3-phosphate + Octadecanoyl-ACP → ACP + 1-octadecanoyl-sn-glycerol 3-phosphate | cytosol_0 | 2.3.1.15 | ACZ81_RS03290 | -
rxn08017_c0: acyl-[acyl-carrier-protein] synthetase  (n-C16:1) | ATP + ACP + hexadecenoate → PPi + AMP + 2 H+ + Hexadecenoyl-ACP | cytosol_0 | 6.2.1.20 | ACZ81_RS05120 or ACZ81_RS08570 | -
rxn08087_c0: 1-hexadec-7-enoyl-sn-glycerol 3-phosphate O-acyltransferase (n-C16:1) | H+ + Hexadecenoyl-ACP + 1-hexadec-9-enoyl-sn-glycerol 3-phosphate → ACP + 1,2-dihexadec-9-enoyl-sn-glycerol 3-phosphate | cytosol_0 | 2.3.1.51 | ACZ81_RS11055 | -
rxn08020_c0: laurate acyl carrier protein ligase | ATP + ddca + ACP → PPi + AMP + H+ + Dodecanoyl-ACP | cytosol_0 | 6.2.1.20 | ACZ81_RS08570 or ACZ81_RS05120 | -
rxn08083_c0: 1-tetradecanoyl-sn-glycerol 3-phosphate O-acyltransferase (n-C12:0) | H+ + Dodecanoyl-ACP + 1-dodecanoyl-sn-glycerol 3-phosphate → ACP + 1,2-didodecanoyl-sn-glycerol 3-phosphate | cytosol_0 | 2.3.1.51 | ACZ81_RS11055 | -
rxn08015_c0: acyl-[acyl-carrier-protein] synthetase  (n-C14:1) | ATP + ACP + tetradecenoate → PPi + AMP + 2 H+ + Tetradecenoyl-ACP | cytosol_0 | 6.2.1.20 | ACZ81_RS05120 or ACZ81_RS08570 | -
rxn08085_c0: 1-tetradec-7-enoyl-sn-glycerol 3-phosphate O-acyltransferase (n-C14:1) | H+ + Tetradecenoyl-ACP + 1-tetradec-7-enoyl-sn-glycerol 3-phosphate → ACP + 1,2-ditetradec-7-enoyl-sn-glycerol 3-phosphate | cytosol_0 | 2.3.1.51 | ACZ81_RS11055 | -
rxn08548_c0: glycerol-3-phosphate acyltransferase (C14:1) | 2 H+ + Glycerol-3-phosphate + Tetradecenoyl-ACP → ACP + 1-tetradec-7-enoyl-sn-glycerol 3-phosphate | cytosol_0 | 2.3.1.15 | ACZ81_RS03290 or ACZ81_RS05120 or ACZ81_RS08570 | -
rxn08798_c0: Lysophospholipase L1 (2-acylglycerophosphotidate, n-C14:1) (periplasm) | H2O + 1-tetradec-7-enoyl-sn-glycerol 3-phosphate → 2 H+ + Glycerol-3-phosphate + tetradecenoate | cytosol_0 | 3.1.1.5 | ACZ81_RS14850 or ACZ81_RS06225 or ACZ81_RS02100 | -
rxn08822_c0: Lysophospholipase L2 (2-acylglycerophosphotidate, n-C18:0) | H2O + 2-octadecanoyl-sn-glycerol 3-phosphate ⇌ 2 H+ + Glycerol-3-phosphate + ocdca | cytosol_0 | 3.1.1.5 | ACZ81_RS06225 or ACZ81_RS14850 or ACZ81_RS02100 | -
rxn10208_c0: isopentadecanoyl-glycerol-3-phosphate O-acyltransferase | Glycerol-3-phosphate + fa3coa → CoA + 1-isopentadecanoyl-sn-glycerol 3-phosphate | cytosol_0 | 2.3.1.15 | ACZ81_RS03290 | -
rxn10217_c0: isopentadecanoyl-1-acylglycerol-3-phosphate O-acyltransferase | fa3coa + 1-isopentadecanoyl-sn-glycerol 3-phosphate → CoA + H+ + 1,2-diisopentadecanoyl-sn-glycerol 3-phosphate | cytosol_0 | 2.3.1.51 | ACZ81_RS11055 | -
rxn10256_c0: isopentadecanoyl-Diacylglycerol kinase | ATP + 1,2-Diisopentadecanoyl-sn-glycerol ⇌ ADP + 1,2-diisopentadecanoyl-sn-glycerol 3-phosphate | cytosol_0 | 2.7.1.107 | ACZ81_RS03960 or ACZ81_RS10335 | -
rxn08801_c0: Lysophospholipase L1 (2-acylglycerophosphotidate, n-C18:0) (periplasm) | H2O + 1-octadecanoyl-sn-glycerol 3-phosphate ⇌ H+ + Glycerol-3-phosphate + ocdca | cytosol_0 | 3.1.1.5 | ACZ81_RS02100 or ACZ81_RS14850 or ACZ81_RS06225 | -
rxn08821_c0: Lysophospholipase L2 (2-acylglycerophosphotidate, n-C16:1) | H2O + 2-hexadec-9-enoyl-sn-glycerol 3-phosphate ⇌ 2 H+ + Glycerol-3-phosphate + hexadecenoate | cytosol_0 | 3.1.1.5 | ACZ81_RS02100 or ACZ81_RS14850 or ACZ81_RS06225 | -
rxn08546_c0: glycerol-3-phosphate acyltransferase (C12:0) | Glycerol-3-phosphate + Dodecanoyl-ACP → ACP + 1-dodecanoyl-sn-glycerol 3-phosphate | cytosol_0 | 2.3.1.15 | ACZ81_RS03290 or ACZ81_RS05120 or ACZ81_RS08570 | -
rxn08820_c0: Lysophospholipase L2 (2-acylglycerophosphotidate, n-C16:0) | H2O + 2-hexadecanoyl-sn-glycerol 3-phosphate ⇌ 2 H+ + Glycerol-3-phosphate + Palmitate | cytosol_0 | 3.1.1.5 | ACZ81_RS02100 or ACZ81_RS06225 or ACZ81_RS14850 | -
rxn08547_c0: glycerol-3-phosphate acyltransferase (C14:0) | Glycerol-3-phosphate + Myristoyl-ACP → ACP + 1-tetradecanoyl-sn-glycerol 3-phosphate | cytosol_0 | 2.3.1.15 | ACZ81_RS03290 | -
rxn08084_c0: 1-tetradecanoyl-sn-glycerol 3-phosphate O-acyltransferase (n-C14:0) | H+ + Myristoyl-ACP + 1-tetradecanoyl-sn-glycerol 3-phosphate → ACP + 1,2-ditetradecanoyl-sn-glycerol 3-phosphate | cytosol_0 | 2.3.1.51 | ACZ81_RS11055 | -
rxn10212_c0: myristoyl-1-acylglycerol-3-phosphate O-acyltransferase | H+ + Myristoyl-CoA + 1-tetradecanoyl-sn-glycerol 3-phosphate → CoA + 1,2-ditetradecanoyl-sn-glycerol 3-phosphate | cytosol_0 | 2.3.1.51 | ACZ81_RS11055 | -
rxn08797_c0: Lysophospholipase L1 (2-acylglycerophosphotidate, n-C14:0) (periplasm) | H2O + 1-tetradecanoyl-sn-glycerol 3-phosphate ⇌ H+ + Glycerol-3-phosphate + Myristic acid | cytosol_0 | 3.1.1.5 | ACZ81_RS02100 or ACZ81_RS14850 or ACZ81_RS06225 | -
rxn10207_c0: isotetradecanoyl-glycerol-3-phosphate O-acyltransferase | Glycerol-3-phosphate + fa1coa → CoA + 1-isotetradecanoyl-sn-glycerol 3-phosphate | cytosol_0 | 2.3.1.15 | ACZ81_RS03290 | -
rxn10216_c0: isotetradecanoyl-1-acylglycerol-3-phosphate O-acyltransferase | fa1coa + 1-isotetradecanoyl-sn-glycerol 3-phosphate → CoA + H+ + 1,2-diisotetradecanoyl-sn-glycerol 3-phosphate | cytosol_0 | 2.3.1.51 | ACZ81_RS11055 | -
rxn10255_c0: isotetradecanoyl-Diacylglycerol kinase | ATP + 1,2-Diisotetradecanoyl-sn-glycerol ⇌ ADP + 1,2-diisotetradecanoyl-sn-glycerol 3-phosphate | cytosol_0 | 2.7.1.107 | ACZ81_RS10335 or ACZ81_RS03960 | -
rxn10203_c0: myristoyl-glycerol-3-phosphate O-acyltransferase | Glycerol-3-phosphate + Myristoyl-CoA → CoA + 1-tetradecanoyl-sn-glycerol 3-phosphate | cytosol_0 | 2.3.1.15 | ACZ81_RS03290 | -
rxn08552_c0: glycerol-3-phosphate acyltransferase (C18:1) | 2 H+ + Glycerol-3-phosphate + Octadecenoyl-ACP → ACP + 1-octadec-11-enoyl-sn-glycerol 3-phosphate | cytosol_0 | 2.3.1.15 | ACZ81_RS03290 | -
rxn08089_c0: 1-octadec-7-enoyl-sn-glycerol 3-phosphate O-acyltransferase (n-C18:1) | H+ + Octadecenoyl-ACP + 1-octadec-11-enoyl-sn-glycerol 3-phosphate → ACP + 1,2-dioctadec-11-enoyl-sn-glycerol 3-phosphate | cytosol_0 | 2.3.1.51 | ACZ81_RS11055 | -
rxn08300_c0: diacylglycerol kinase (n-C18:1) | ATP + 1,2-Diacyl-sn-glycerol dioctadec-11-enoyl ⇌ ADP + 1,2-dioctadec-11-enoyl-sn-glycerol 3-phosphate | cytosol_0 | 2.7.1.107 | ACZ81_RS03960 or ACZ81_RS10335 | -
rxn08818_c0: Lysophospholipase L2 (2-acylglycerophosphotidate, n-C14:0) | H2O + 2-tetradecanoyl-sn-glycerol 3-phosphate ⇌ 2 H+ + Glycerol-3-phosphate + Myristic acid | cytosol_0 | 3.1.1.5 | ACZ81_RS02100 or ACZ81_RS14850 or ACZ81_RS06225 | -
rxn10206_c0: anteisoheptadecanoyl-glycerol-3-phosphate O-acyltransferase | Glycerol-3-phosphate + fa12coa → CoA + 1-anteisoheptadecanoyl-sn-glycerol 3-phosphate | cytosol_0 | 2.3.1.15 | ACZ81_RS03290 | -
rxn10215_c0: anteisoheptadecanoyl-1-acylglycerol-3-phosphate O-acyltransferase | fa12coa + 1-anteisoheptadecanoyl-sn-glycerol 3-phosphate → CoA + H+ + 1,2-dianteisoheptadecanoyl-sn-glycerol 3-phosphate | cytosol_0 | 2.3.1.51 | ACZ81_RS11055 | -
rxn10254_c0: anteisoheptadecanoyl-Diacylglycerol kinase | ATP + 1,2-Dianteisoheptadecanoyl-sn-glycerol ⇌ ADP + 1,2-dianteisoheptadecanoyl-sn-glycerol 3-phosphate | cytosol_0 | 2.7.1.107 | ACZ81_RS10335 or ACZ81_RS03960 | -
rxn10202_c0: glycerol 3 phosphate acyl coa acyltransferase 16 0 | H+ + Glycerol-3-phosphate + Palmitoyl-CoA → CoA + 1-hexadecanoyl-sn-glycerol 3-phosphate | cytosol_0 | 2.3.1.15 | ACZ81_RS03290 | -
rxn08086_c0: 1-hexadecanoyl-sn-glycerol 3-phosphate O-acyltransferase (n-C16:0) | H+ + Palmitoyl-ACP + 1-hexadecanoyl-sn-glycerol 3-phosphate → ACP + 1,2-dihexadecanoyl-sn-glycerol 3-phosphate | cytosol_0 | 2.3.1.51 | ACZ81_RS11055 | -
rxn10211_c0: palmitoyl-1-acylglycerol-3-phosphate O-acyltransferase | Palmitoyl-CoA + 1-hexadecanoyl-sn-glycerol 3-phosphate → CoA + 1,2-dihexadecanoyl-sn-glycerol 3-phosphate | cytosol_0 | 2.3.1.51 | ACZ81_RS11055 | -
rxn08550_c0: glycerol-3-phosphate acyltransferase (C16:1) | 2 H+ + Glycerol-3-phosphate + Hexadecenoyl-ACP → ACP + 1-hexadec-9-enoyl-sn-glycerol 3-phosphate | cytosol_0 | 2.3.1.15 | ACZ81_RS03290 | -
rxn08800_c0: Lysophospholipase L1 (2-acylglycerophosphotidate, n-C16:1) (periplasm) | H2O + 1-hexadec-9-enoyl-sn-glycerol 3-phosphate ⇌ 2 H+ + Glycerol-3-phosphate + hexadecenoate | cytosol_0 | 3.1.1.5 | ACZ81_RS14850 or ACZ81_RS06225 or ACZ81_RS02100 | -
rxn08549_c0: glycerol-3-phosphate acyltransferase (C16:0) | 2 H+ + Glycerol-3-phosphate + Palmitoyl-ACP → ACP + 1-hexadecanoyl-sn-glycerol 3-phosphate | cytosol_0 | 2.3.1.15 | ACZ81_RS05120 or ACZ81_RS03290 or ACZ81_RS08570 | -
rxn08814_c0: Lysophospholipase L1 (2-acylglycerophosphoglycerol, n-C16:1) (periplasm) | H2O + 1-Acyl-sn-glycero-3-phosphoglycerol hexadec-9-enoyl ⇌ H+ + Glycerophosphoglycerol + hexadecenoate | cytosol_0 | 3.1.1.5 | ACZ81_RS02100 or ACZ81_RS06225 or ACZ81_RS14850 | -
rxn08845_c0: Lysophospholipase L2 (2-acylglycerophosphoglycerol, n-C12:0) | H2O + 2-Acyl-sn-glycero-3-phosphoglycerol dodecanoyl ⇌ H+ + ddca + Glycerophosphoglycerol | cytosol_0 | 3.1.1.5 | ACZ81_RS06225 or ACZ81_RS14850 or ACZ81_RS02100 | -
rxn08803_c0: Lysophospholipase L1 (2-acylglycerophosphoethanolamine, n-C12:0) (periplasm) | H2O + 1-Acyl-sn-glycero-3-phosphoethanolamine dodecanoyl ⇌ H+ + Glycerophosphoethanolamine + ddca | cytosol_0 | 3.1.1.5 | ACZ81_RS02100 or ACZ81_RS06225 or ACZ81_RS14850 | -
rxn08844_c0: Lysophospholipase L2 (2-acylglycerophosphoethanolamine, n-C18:1) | H2O + 2-Acyl-sn-glycero-3-phosphoethanolamine octadec-11-enoyl ⇌ H+ + Glycerophosphoethanolamine + octadecenoate | cytosol_0 | 3.1.1.5 | ACZ81_RS02100 or ACZ81_RS06225 or ACZ81_RS14850 | -
rxn08839_c0: Lysophospholipase L2 (2-acylglycerophosphoethanolamine, n-C14:0) | H2O + 2-Acyl-sn-glycero-3-phosphoethanolamine tetradecanoyl ⇌ H+ + Glycerophosphoethanolamine + Myristic acid | cytosol_0 | 3.1.1.5 | ACZ81_RS02100 or ACZ81_RS06225 or ACZ81_RS14850 | -
rxn08843_c0: Lysophospholipase L2 (2-acylglycerophosphoethanolamine, n-C18:0) | H2O + 2-Acyl-sn-glycero-3-phosphoethanolamine (n-C18:0) ⇌ H+ + Glycerophosphoethanolamine + ocdca | cytosol_0 | 3.1.1.5 | ACZ81_RS02100 or ACZ81_RS14850 or ACZ81_RS06225 | -
rxn08804_c0: Lysophospholipase L1 (2-acylglycerophosphoethanolamine, n-C14:0) (periplasm) | H2O + 1-Acyl-sn-glycero-3-phosphoethanolamine tetradecanoyl ⇌ H+ + Glycerophosphoethanolamine + Myristic acid | cytosol_0 | 3.1.1.5 | ACZ81_RS06225 or ACZ81_RS14850 or ACZ81_RS02100 | -
rxn08806_c0: Lysophospholipase L1 (2-acylglycerophosphoethanolamine, n-C16:0) (periplasm) | H2O + 1-Acyl-sn-glycero-3-phosphoethanolamine hexadecanoyl ⇌ H+ + Palmitate + Glycerophosphoethanolamine | cytosol_0 | 3.1.1.5 | ACZ81_RS06225 or ACZ81_RS14850 or ACZ81_RS02100 | -
rxn08813_c0: Lysophospholipase L1 (2-acylglycerophosphoglycerol, n-C16:0) (periplasm) | H2O + 1-Acyl-sn-glycero-3-phosphoglycerol hexadecanoyl ⇌ H+ + Palmitate + Glycerophosphoglycerol | cytosol_0 | 3.1.1.5 | ACZ81_RS14850 or ACZ81_RS06225 or ACZ81_RS02100 | -
rxn08848_c0: Lysophospholipase L2 (2-acylglycerophosphoglycerol, n-C16:0) | H2O + 2-Acyl-sn-glycero-3-phosphoglycerol hexadecanoyl ⇌ H+ + Palmitate + Glycerophosphoglycerol | cytosol_0 | 3.1.1.5 | ACZ81_RS02100 or ACZ81_RS06225 or ACZ81_RS14850 | -
rxn08815_c0: Lysophospholipase L1 (2-acylglycerophosphoglycerol, n-C18:0) (periplasm) | H2O + 1-Acyl-sn-glycero-3-phosphoglycerol octadecanoyl ⇌ H+ + ocdca + Glycerophosphoglycerol | cytosol_0 | 3.1.1.5 | ACZ81_RS02100 or ACZ81_RS06225 or ACZ81_RS14850 | -
rxn08850_c0: Lysophospholipase L2 (2-acylglycerophosphoglycerol, n-C18:0) | H2O + 2-Acyl-sn-glycero-3-phosphoglycerol octadecanoyl ⇌ H+ + ocdca + Glycerophosphoglycerol | cytosol_0 | 3.1.1.5 | ACZ81_RS02100 or ACZ81_RS06225 or ACZ81_RS14850 | -
rxn08812_c0: Lysophospholipase L1 (2-acylglycerophosphoglycerol, n-C14:1) (periplasm) | H2O + 1-Acyl-sn-glycero-3-phosphoglycerol tetradec-7-enoyl ⇌ H+ + Glycerophosphoglycerol + tetradecenoate | cytosol_0 | 3.1.1.5 | ACZ81_RS02100 or ACZ81_RS06225 or ACZ81_RS14850 | -
rxn08846_c0: Lysophospholipase L2 (2-acylglycerophosphoglycerol, n-C14:0) | H2O + 2-Acyl-sn-glycero-3-phosphoglycerol tetradecanoyl ⇌ H+ + Glycerophosphoglycerol + Myristic acid | cytosol_0 | 3.1.1.5 | ACZ81_RS02100 or ACZ81_RS06225 or ACZ81_RS14850 | -
rxn08851_c0: Lysophospholipase L2 (2-acylglycerophosphoglycerol, n-C18:1) | H2O + 2-Acyl-sn-glycero-3-phosphoglycerol octadec-11-enoyl ⇌ H+ + Glycerophosphoglycerol + octadecenoate | cytosol_0 | 3.1.1.5 | ACZ81_RS02100 or ACZ81_RS14850 or ACZ81_RS06225 | -
rxn08810_c0: Lysophospholipase L1 (2-acylglycerophosphoglycerol, n-C12:0) (periplasm) | H2O + 1-Acyl-sn-glycero-3-phosphoglycerol dodecanoyl ⇌ H+ + ddca + Glycerophosphoglycerol | cytosol_0 | 3.1.1.5 | ACZ81_RS06225 or ACZ81_RS14850 or ACZ81_RS02100 | -
rxn08811_c0: Lysophospholipase L1 (2-acylglycerophosphoglycerol, n-C14:0) (periplasm) | H2O + 1-Acyl-sn-glycero-3-phosphoglycerol tetradecanoyl ⇌ H+ + Glycerophosphoglycerol + Myristic acid | cytosol_0 | 3.1.1.5 | ACZ81_RS06225 or ACZ81_RS14850 or ACZ81_RS02100 | -
rxn08816_c0: Lysophospholipase L1 (2-acylglycerophosphoglycerol, n-C18:1) (periplasm) | H2O + 1-Acyl-sn-glycero-3-phosphoglycerol octadec-11-enoyl ⇌ H+ + Glycerophosphoglycerol + octadecenoate | cytosol_0 | 3.1.1.5 | ACZ81_RS14850 or ACZ81_RS06225 or ACZ81_RS02100 | -
rxn08849_c0: Lysophospholipase L2 (2-acylglycerophosphoglycerol, n-C16:1) | H2O + 2-Acyl-sn-glycero-3-phosphoglycerol hexadec-9-enoyl ⇌ H+ + Glycerophosphoglycerol + hexadecenoate | cytosol_0 | 3.1.1.5 | ACZ81_RS02100 or ACZ81_RS06225 or ACZ81_RS14850 | -
rxn09450_c0: fatty-acid--CoA ligase (hexadecenoate), peroxisomal | ATP + CoA + hexadecenoate → PPi + AMP + Hexadecenoyl-CoA | cytosol_0 | - | ACZ81_RS16200 | -
rxn08842_c0: Lysophospholipase L2 (2-acylglycerophosphoethanolamine, n-C16:1) | H2O + 2-Acyl-sn-glycero-3-phosphoethanolamine hexadec-9-enoyl ⇌ H+ + Glycerophosphoethanolamine + hexadecenoate | cytosol_0 | 3.1.1.5 | ACZ81_RS02100 or ACZ81_RS06225 or ACZ81_RS14850 | -
rxn08805_c0: Lysophospholipase L1 (2-acylglycerophosphoethanolamine, n-C14:1) (periplasm) | H2O + 1-Acyl-sn-glycero-3-phosphoethanolamine tetradec-7-enoyl ⇌ H+ + Glycerophosphoethanolamine + tetradecenoate | cytosol_0 | 3.1.1.5 | ACZ81_RS14850 or ACZ81_RS06225 or ACZ81_RS02100 | -
rxn09448_c0: fatty-acid--CoA ligase (octadecenoate) | ATP + CoA + octadecenoate → PPi + AMP + Octadecenoyl-CoA | cytosol_0 | - | ACZ81_RS16200 | -
rxn10213_c0: stearoyl-1-acylglycerol-3-phosphate O-acyltransferase | H+ + strcoa + 1-octadecanoyl-sn-glycerol 3-phosphate → CoA + 1,2-dioctadecanoyl-sn-glycerol 3-phosphate | cytosol_0 | 2.3.1.51 | ACZ81_RS11055 | -
rxn08088_c0: 1-octadecanoyl-sn-glycerol 3-phosphate O-acyltransferase (n-C18:0) | 2 H+ + Octadecanoyl-ACP + 1-octadecanoyl-sn-glycerol 3-phosphate → ACP + 1,2-dioctadecanoyl-sn-glycerol 3-phosphate | cytosol_0 | 2.3.1.51 | ACZ81_RS11055 | -
rxn06488_c0: Deoxylimonate A-ring-lactonohydrolase | H2O + Deoxylimonate ⇌ H+ + Deoxylimononic acid D-ring-lactone | cytosol_0 | 3.1.1.46 | ACZ81_RS06225 or ACZ81_RS14850 | -
rxn06817_c0: 5 L glutamyl peptide Se Methylselenocysteine 5 glutamyltransferase | H+ + Se-Methylselenocysteine + (5-L-Glutamyl)-peptide ⇌ 5-L-Glutamyl-Se-methylselenocysteine + Peptide | cytosol_0 | 2.3.2.2 | ACZ81_RS01825 | -
rxn00816_c0: Lactose galactohydrolase | H2O + LACT ⇌ D-Glucose + Galactose | cytosol_0 | 3.2.1.108, 3.2.1.23 | ACZ81_RS01185 | -
rxn06823_c0: Cyanoglycoside glucohydrolase | H2O + Cyanoglycoside ⇌ D-Glucose + Cyanohydrin | cytosol_0 | 3.2.1.21 | ACZ81_RS18575 or ACZ81_RS19780 or ACZ81_RS18565 | -
rxn00815_c0: D-Galactose:oxygen 6-oxidoreductase | O2 + Galactose → H2O2 + D-galacto-Hexodialdose | cytosol_0 | 1.1.3.9 | ACZ81_RS12345 | -
rxn06656_c0: GDPmannose:chitobiosyldiphosphodolichol alpha-D-mannosyltransferase | GDP-mannose + Chitobiosyldiphosphodolichol ⇌ GDP + alpha-D-Mannosylchitobiosyldiphosphodolichol | cytosol_0 | 2.4.1.- | ACZ81_RS19380 | -
rxn12092_c0: S Adenosyl L methionine Anhalonidine O methyltransferase | S-Adenosyl-L-methionine + Anhalonidine ⇌ S-Adenosyl-homocysteine + H+ + Anhalonine | cytosol_0 | 2.1.1.- | ACZ81_RS08365 | -
rxn06373_c0: S Adenosyl L methionine unsaturated phospholipid methyltransferase cyclizing | S-Adenosyl-L-methionine + Phospholipid olefinic fatty acid ⇌ S-Adenosyl-homocysteine + H+ + Phospholipid cyclopropane fatty acid | cytosol_0 | 2.1.1.79 | ACZ81_RS12975 | -
rxn06195_c0: S-Adenosyl-L-methionine:protein-L-glutamate O-methyltransferase | S-Adenosyl-L-methionine + Protein glutamate ⇌ S-Adenosyl-homocysteine + Protein glutamate methyl ester | cytosol_0 | 2.1.1.80 | ACZ81_RS01475 or ACZ81_RS01430 | -
rxn08208_c0: cyclopropane fatty acid synthase (Phosphatidylethanolamine, n-C18:0) | 2 S-Adenosyl-L-methionine + phosphatidylethanolamine dioctadec-11-enoyl ⇌ 2 S-Adenosyl-homocysteine + 3 H+ + cyclopropane phosphatidylethanolamine dioctadec-11,12-cyclo-anoyl | cytosol_0 | 2.1.1.79 | ACZ81_RS12975 | -
rxn08206_c0: cyclopropane fatty acid synthase (Phosphatidylethanolamine, n-C16:0) | 2 S-Adenosyl-L-methionine + phosphatidylethanolamine dihexadec-9enoyl ⇌ 2 S-Adenosyl-homocysteine + 3 H+ + cyclopropane phosphatidylethanolamine dihexadec-9,10-cyclo-anoyl | cytosol_0 | 2.1.1.79 | ACZ81_RS12975 | -
rxn03091_c0: S Adenosyl L methionine 2 3 carboxy 3 aminopropyl L histidine methyltransferase | S-Adenosyl-L-methionine + 2-(3-Carboxy-3-aminopropyl)-L-histidine ⇌ S-Adenosyl-homocysteine + H+ + 2-[3-Carboxy-3-(methylammonio)propyl]-L-histidine | cytosol_0 | 2.1.1.98 | ACZ81_RS11825 | -
rxn03389_c0: rxn03389 | S-Adenosyl-L-methionine + 2-Hexaprenyl-6-hydroxyphenol ⇌ S-Adenosyl-homocysteine + H+ + 2-Hexaprenyl-6-methoxyphenol | cytosol_0 | 2.1.1.- | ACZ81_RS08365 | -
rxn08209_c0: cyclopropane fatty acid synthase (Phosphatidylglycerol, n-C18:0) | 2 S-Adenosyl-L-methionine + Phosphatidylglycerol dioctadec-11-enoyl ⇌ 2 S-Adenosyl-homocysteine + 2 H+ + cyclopropane phosphatidylglycerol dioctadec-11,12-cyclo-anoyl | cytosol_0 | 2.1.1.79 | ACZ81_RS12975 | -
rxn06285_c0: rxn06285 | S-Adenosyl-L-methionine + DNA adenine ⇌ S-Adenosyl-homocysteine + H+ + DNA 6-methylaminopurine | cytosol_0 | 2.1.1.72 | ACZ81_RS07595 | -
rxn11550_c0: S-Adenosyl-L-methionine:tRNA (guanine-N7-)-methyltransferase | S-Adenosyl-L-methionine + tRNA guanine ⇌ S-Adenosyl-homocysteine + tRNA containing N7-methylguanine | cytosol_0 | 2.1.1.33 | ACZ81_RS17845 | -
rxn08207_c0: cyclopropane fatty acid synthase (Phosphatidylglycerol, n-C16:0) | 2 S-Adenosyl-L-methionine + Phosphatidylglycerol dihexadec-9-enoyl ⇌ 2 S-Adenosyl-homocysteine + 2 H+ + cyclopropane phosphatidylglycerol dihexadec-9,10-cyclo-anoyl | cytosol_0 | 2.1.1.79 | ACZ81_RS12975 | -